One subsystem of Path2Models BMID000000141522, a genome-scale metabolic model of Escherichia coli O55:H7 (strain CB9615 / EPEC): 4 reactions and 7 genes.
The model assigns no subsystems; reactions are grouped by the KEGG pathway of their KEGG reaction, so a group may be only a fragment of its pathway. Arrows are two-way because the pipeline did not curate directions.

- 2,4-Diamino-6-nitrotoluene <-> 2,4-Diamino-6-hydroxylaminotoluene in the intracellular. R08034 (EC 1.12.7.2, 1.12.99.6, 1.2.7.1, 1.2.7.4, 1.2.99.2, 2.1.1.245), encoded by G2583_1207 or G2583_1208 or G2583_3720 or G2583_3723.
- H2O + 2-hydroxylamino-4,6-dinitrotoluene + 2 NAD(+) <-> 2 H(+) + 2 NADH(2-) + 2,4,6-trinitrotoluene in the intracellular. R08042 (EC 1.-.-.-), encoded by G2583_0739 or G2583_1082 or G2583_2045.
- 2 H(+) + 2 NADH(2-) + 2,4,6-trinitrotoluene <-> 4-hydroxylamino-2,6-dinitrotoluene + H2O + 2 NAD(+) in the intracellular. R08017 (EC 1.-.-.-), encoded by G2583_0739 or G2583_1082 or G2583_2045.
- 2 H(+) + 2,4,6-trinitrotoluene + 2 NADPH <-> 4-hydroxylamino-2,6-dinitrotoluene + H2O + 2 NADP(+) in the intracellular. R08014 (EC 1.-.-.-, 1.7.1.-), encoded by G2583_0739 or G2583_1082 or G2583_2045.

Genes: G2583_1207, G2583_1208, G2583_3720, G2583_3723, G2583_0739, G2583_1082, G2583_2045

Subsystem: Nitrotoluene degradation